Glycolysis / Gluconeogenesis - Nocardia farcinica NCTC11134
KEGG pathway nfr00010
Organism: Nocardia farcinica NCTC11134 (Prokaryotes > Bacteria > Actinomycetota > Nocardia)
The steps and any description are KEGG's general ones. This genome's genes are matched to them by orthology.
Only part of this genome's gene assignments is listed here.
Class: Metabolism > Carbohydrate metabolism

Glycolysis is the process of converting glucose into pyruvate and generating small amounts of ATP (energy) and NADH (reducing power). It is a central pathway that produces important precursor metabolites: six-carbon compounds of glucose-6P and fructose-6P and three-carbon compounds of glycerone-P, glyceraldehyde-3P, glycerate-3P, phosphoenolpyruvate, and pyruvate. Acetyl-CoA, another important precursor metabolite, is produced by oxidative decarboxylation of pyruvate. When the enzyme genes of this pathway are examined in completely sequenced genomes, the reaction steps of three-carbon compounds from glycerone-P to pyruvate form a conserved core module, which is found in almost all organisms and which sometimes contains operon structures in bacterial genomes. Gluconeogenesis is a synthesis pathway of glucose from noncarbohydrate precursors. It is essentially a reversal of glycolysis with minor variations of alternative paths.

Glycolysis (Embden-Meyerhof pathway), glucose => pyruvate (module M00001, complete in this genome)
1) alpha-D-Glucose => alpha-D-Glucose 6-phosphate. ATP + alpha-D-Glucose <=> ADP + alpha-D-Glucose 6-phosphate (R01786, EC 2.7.1.2). Catalysed by glucokinase: glkA (ERS450000_02401), nanK (ERS450000_04693). Alternatively: Polyphosphate + alpha-D-Glucose <=> Polyphosphate + alpha-D-Glucose 6-phosphate (R02189, EC 2.7.1.63). Catalysed by polyphosphate glucokinase: ppgK (ERS450000_00142).
2) alpha-D-Glucose 6-phosphate <=> D-Fructose 6-phosphate (R13199, EC 5.3.1.9). Catalysed by glucose-6-phosphate isomerase: pgi (ERS450000_04906).
3) D-Fructose 6-phosphate => D-Fructose 1,6-bisphosphate. ATP + D-Fructose 6-phosphate <=> ADP + D-Fructose 1,6-bisphosphate (R00756, EC 2.7.1.11). Catalysed by ATP-dependent phosphofructokinase / diphosphate-dependent phosphofructokinase: pfkA (ERS450000_05669).
4) D-Fructose 1,6-bisphosphate <=> Glycerone phosphate + D-Glyceraldehyde 3-phosphate (R01068, EC 4.1.2.13). Catalysed by fructose-bisphosphate aldolase, class II: fba (ERS450000_04488).
5) Glycerone phosphate <=> D-Glyceraldehyde 3-phosphate. D-Glyceraldehyde 3-phosphate <=> Glycerone phosphate (R01015, EC 5.3.1.1). Catalysed by triosephosphate isomerase (TIM): tpiA (ERS450000_00469).
6) D-Glyceraldehyde 3-phosphate <=> 3-Phospho-D-glyceroyl phosphate. D-Glyceraldehyde 3-phosphate + Orthophosphate + NAD+ <=> 3-Phospho-D-glyceroyl phosphate + NADH + H+ (R01061, EC 1.2.1.12). Catalysed by glyceraldehyde 3-phosphate dehydrogenase (phosphorylating): gapA (ERS450000_00467).
7) 3-Phospho-D-glyceroyl phosphate <=> 3-Phospho-D-glycerate. ATP + 3-Phospho-D-glycerate <=> ADP + 3-Phospho-D-glyceroyl phosphate (R01512, EC 2.7.2.3). Catalysed by phosphoglycerate kinase: pgk (ERS450000_00468).
8) 3-Phospho-D-glycerate <=> 2-Phospho-D-glycerate. 2-Phospho-D-glycerate <=> 3-Phospho-D-glycerate (R01518, EC 5.4.2.11). Catalysed by 2,3-bisphosphoglycerate-dependent phosphoglycerate mutase: gpmA (ERS450000_04694); 2,3-bisphosphoglycerate-dependent phosphoglycerate mutase: cobC_1 (ERS450000_01363).
9) 2-Phospho-D-glycerate <=> Phosphoenolpyruvate. 2-Phospho-D-glycerate <=> Phosphoenolpyruvate + H2O (R00658, EC 4.2.1.11). Catalysed by enolase 1/2/3: eno (ERS450000_05051).
10) Phosphoenolpyruvate => Pyruvate. ATP + Pyruvate <=> ADP + Phosphoenolpyruvate (R00200, EC 2.7.1.40). Catalysed by pyruvate kinase: pyk (ERS450000_02248).

Gluconeogenesis, oxaloacetate => fructose-6P (module M00003, complete in this genome)
1) Oxaloacetate => Phosphoenolpyruvate. GTP + Oxaloacetate <=> GDP + Phosphoenolpyruvate + CO2 (R00431, EC 4.1.1.32). Catalysed by phosphoenolpyruvate carboxykinase (GTP): pckG (ERS450000_04382). Alternatively: ITP + Oxaloacetate <=> IDP + Phosphoenolpyruvate + CO2 (R00726, EC 4.1.1.32). Catalysed by phosphoenolpyruvate carboxykinase (GTP): pckG.
2) Phosphoenolpyruvate <=> 2-Phospho-D-glycerate. Reaction R00658 (eno), as in step 9 of module M00001.
3) 2-Phospho-D-glycerate <=> 3-Phospho-D-glycerate. Reaction R01518 (gpmA, cobC_1), as in step 8 of module M00001.
4) 3-Phospho-D-glycerate <=> 3-Phospho-D-glyceroyl phosphate. Reaction R01512 (pgk), as in step 7 of module M00001.
5) 3-Phospho-D-glyceroyl phosphate <=> D-Glyceraldehyde 3-phosphate. Reaction R01061 (gapA), as in step 6 of module M00001.
6) D-Glyceraldehyde 3-phosphate <=> Glycerone phosphate. Reaction R01015 (tpiA), as in step 5 of module M00001.
7) Glycerone phosphate + D-Glyceraldehyde 3-phosphate <=> D-Fructose 1,6-bisphosphate. Reaction R01068 (fba), as in step 4 of module M00001.
8) D-Fructose 1,6-bisphosphate => D-Fructose 6-phosphate. D-Fructose 1,6-bisphosphate + H2O <=> D-Fructose 6-phosphate + Orthophosphate (R00762, EC 3.1.3.11). Catalysed by fructose-1,6-bisphosphatase II: glpX (ERS450000_05115).

Pyruvate oxidation, pyruvate => acetyl-CoA (module M00307, complete in this genome)
1) Pyruvate + Thiamin diphosphate => 2-(alpha-Hydroxyethyl)thiamine diphosphate. Pyruvate + Thiamin diphosphate <=> 2-(alpha-Hydroxyethyl)thiamine diphosphate + CO2 (R00014, EC 1.2.4.1). Catalysed by pyruvate dehydrogenase E1 component: aceE (ERS450000_02547).
2) 2-(alpha-Hydroxyethyl)thiamine diphosphate + Enzyme N6-(lipoyl)lysine <=> [Dihydrolipoyllysine-residue acetyltransferase] S-acetyldihydrolipoyllysine + Thiamin diphosphate (R03270, EC 1.2.4.1). Catalysed by pyruvate dehydrogenase E1 component: aceE.
3) [Dihydrolipoyllysine-residue acetyltransferase] S-acetyldihydrolipoyllysine <=> Acetyl-CoA + Enzyme N6-(dihydrolipoyl)lysine. Acetyl-CoA + Enzyme N6-(dihydrolipoyl)lysine <=> CoA + [Dihydrolipoyllysine-residue acetyltransferase] S-acetyldihydrolipoyllysine (R02569, EC 2.3.1.12). Catalysed by pyruvate dehydrogenase E2 component (dihydrolipoyllysine-residue acetyltransferase): dlaT (ERS450000_02424).
  Alternative to steps 1-3: Pyruvate => Acetyl-CoA. Pyruvate + CoA + NAD+ <=> Acetyl-CoA + CO2 + NADH + H+ (R00209, EC 1.2.1.104). Catalysed by pyruvate dehydrogenase E1 component: aceE; dihydrolipoyl dehydrogenase: lpd (ERS450000_04616); pyruvate dehydrogenase E2 component (dihydrolipoyllysine-residue acetyltransferase): dlaT. Alternatively: 2 Reduced ferredoxin + Acetyl-CoA + CO2 + 2 H+ <=> 2 Oxidized ferredoxin + Pyruvate + CoA (R01196, EC 1.2.7.11). Catalysed by 2-oxoglutarate/2-oxoacid ferredoxin oxidoreductase subunit alpha: ERS450000_00393; 2-oxoglutarate/2-oxoacid ferredoxin oxidoreductase subunit beta: ERS450000_00392.
4) Enzyme N6-(dihydrolipoyl)lysine <=> Enzyme N6-(lipoyl)lysine. Enzyme N6-(dihydrolipoyl)lysine + NAD+ <=> Enzyme N6-(lipoyl)lysine + NADH + H+ (R07618, EC 1.8.1.4). Catalysed by dihydrolipoyl dehydrogenase: lpd.

Further reactions
  alpha-D-Glucose <=> beta-D-Glucose (R01602, EC 5.1.3.3). Catalysed by aldose 1-epimerase: galM (ERS450000_01271).
  beta-D-Glucose => beta-D-Glucose 6-phosphate. ATP + beta-D-Glucose <=> ADP + beta-D-Glucose 6-phosphate (R01600, EC 2.7.1.2). Catalysed by glucokinase: glkA, nanK.
  beta-D-Glucose => beta-D-Glucose 6-phosphate. Polyphosphate + beta-D-Glucose <=> Polyphosphate + beta-D-Glucose 6-phosphate (R02187, EC 2.7.1.63). Catalysed by polyphosphate glucokinase: ppgK.
  alpha-D-Glucose 6-phosphate <=> beta-D-Glucose 6-phosphate (R02739, EC 5.3.1.9). Catalysed by glucose-6-phosphate isomerase: pgi.
  alpha-D-Glucose 6-phosphate <=> beta-D-Fructose 6-phosphate (R02740, EC 5.3.1.9). Catalysed by glucose-6-phosphate isomerase: pgi.
  D-Fructose 6-phosphate <=> D-Fructose 1,6-bisphosphate. Diphosphate + D-Fructose 6-phosphate <=> Orthophosphate + D-Fructose 1,6-bisphosphate (R00764, EC 2.7.1.90). Catalysed by ATP-dependent phosphofructokinase / diphosphate-dependent phosphofructokinase: pfkA.
  Acetate => Acetyl-CoA. ATP + Acetate + CoA <=> AMP + Diphosphate + Acetyl-CoA (R00235, EC 6.2.1.1). Catalysed by acetyl-CoA synthetase: hcl_1 (ERS450000_01695), acsA_2 (ERS450000_02321), acsA_3 (ERS450000_03893), acs_2 (ERS450000_05763).
  Acetaldehyde <=> Acetate. Acetaldehyde + NAD+ + H2O <=> Acetate + NADH + H+ (R00710, EC 1.2.1.3). Catalysed by aldehyde dehydrogenase (NAD+): ERS450000_04384, ERS450000_05265.
  Acetaldehyde <=> Acetate. Acetaldehyde + NADP+ + H2O <=> Acetate + NADPH + H+ (R00711, EC 1.2.1.-). Catalysed by aldehyde dehydrogenase: thcA (ERS450000_01085).
  Ethanol <=> Acetaldehyde. Ethanol + NADP+ <=> Acetaldehyde + NADPH + H+ (R00746, EC 1.1.1.2). Catalysed by alcohol dehydrogenase (NADP+): adhC (ERS450000_04657).
  Ethanol <=> Acetaldehyde. Ethanol + NAD+ <=> Acetaldehyde + NADH + H+ (R00754, EC 1.1.1.1). Catalysed by S-(hydroxymethyl)glutathione dehydrogenase / alcohol dehydrogenase: ERS450000_00649, frmA (ERS450000_02557); alcohol dehydrogenase, propanol-preferring: adhT_1 (ERS450000_00541), adh_2 (ERS450000_01215), adh_3 (ERS450000_01832), adhT_3 (ERS450000_05423).
  D-Glucose 1-phosphate <=> alpha-D-Glucose 6-phosphate (R00959, EC 5.4.2.2). Catalysed by phosphoglucomutase: pgm_1 (ERS450000_05479).

Modules complete in this genome
  Glycolysis, core module involving three-carbon compounds (M00002)
  Gluconeogenesis, oxaloacetate => fructose-6P (M00003)
  Glycolysis (Embden-Meyerhof pathway), glucose => pyruvate (M00001)
  Pyruvate oxidation, pyruvate => acetyl-CoA (M00307)
